One subsystem of Lactobacillus delbrueckii subsp. sunkii strain JCM 17838 (Tjmoutinho/Lactobacillus), a genome-scale metabolic model of Lactobacillus delbrueckii subsp. allosunkii: 10 reactions and 9 genes.
The model file names no subsystems; reactions are grouped by the subsystem or pathway that their identifiers have in BiGG, VMH, KEGG or MetaCyc, so a group may be only a fragment of its pathway.

- H2O + NADP + 4-Oxobutanoate → NADPH + Succinate + 2 H+ in the cytosol. Succinate-semialdehyde:NADP+ oxidoreductase (EC 1.2.1.16, 1.2.1.79), encoded by 1050107_._3_._peg_._1676.
- H2O + N-Acetyl-L-aspartate ⇌ Acetate + L-Aspartate in the cytosol. N-Acetyl-L-aspartate amidohydrolase (EC 3.5.1.15), encoded by 1050107_._3_._peg_._365.
- H2O + ATP + L-Aspartate + L-Glutamine → PPi + AMP + L-Glutamate + 2 H+ + L-Asparagine in the cytosol. L-aspartate:L-glutamine amido-ligase (AMP-forming) (EC 6.3.5.4), encoded by 1050107_._3_._peg_._903.
- ATP + NH3 + L-Glutamate → ADP + Phosphate + L-Glutamine + H+ in the cytosol. L-Glutamate:ammonia ligase (ADP-forming) (EC 6.3.1.2), encoded by 1050107_._3_._peg_._1344.
- ATP + NH3 + L-Aspartate → PPi + AMP + 2 H+ + L-Asparagine in the cytosol. L-Aspartate:ammonia ligase (AMP-forming) (EC 6.3.1.1, 6.3.5.4), encoded by 1050107_._3_._peg_._1110.
- ATP + L-Aspartate + Citrulline ⇌ PPi + AMP + 2 H+ + L-Argininosuccinate in the cytosol. L-Citrulline:L-aspartate ligase (AMP-forming) (EC 6.3.4.5), encoded by 1050107_._3_._peg_._848.
- L-Argininosuccinate ⇌ L-Arginine + Fumarate in the cytosol. 2-(Nomega-L-arginino)succinate arginine-lyase (fumarate-forming) (EC 4.3.2.1), encoded by 1050107_._3_._peg_._849.
- L-Aspartate ⇌ NH3 + Fumarate in the cytosol. L-Aspartate ammonia-lyase (EC 3.5.1.38, 4.3.1.1), encoded by 1050107_._3_._peg_._1605.
- H2O + NAD + 4-Oxobutanoate → NADH + Succinate + 2 H+ in the cytosol. Succinate-semialdehyde:NAD+ oxidoreductase (EC 1.2.1.16, 1.2.1.24), encoded by 1050107_._3_._peg_._1676.
- H2O + 2 ATP + CO2 + NH3 ⇌ 2 ADP + Phosphate + 3 H+ + Carbamoylphosphate in the cytosol. Carbon-dioxide:ammonia ligase (ADP-forming,carbamate-phosphorylating) (EC 6.3.4.16, 6.3.4.16-), encoded by 1050107_._3_._peg_._399.

Subsystem: Alanine, aspartate and glutamate metabolism